iCN718 strain model 470.3348: Lysine degradation
Organism: Acinetobacter baumannii strain 470.3348
5 reactions and 4 genes.

1. OGDE1
   2 Oxoadipate + Lipoamide C8H15NOS2 -> S-Glutaryldihydrolipoamide + CO2  (cytosol)
   Genes: ABAYE0780

2. Glutaryl CoAdihydrolipoamide S succinyltransferase (GLCOASYNT), EC 2.3.1.61
   S-Glutaryldihydrolipoamide + CoA <-> Dihydrolipoamide C8H17NOS2 + Glutaryl-CoA mitochondria  (cytosol)
   Genes: ABAYE0781

3. GCDH
   Glutaryl-CoA mitochondria <-> Crotonoyl-CoA + CO2  (cytosol)
   Genes: ABAYE3097

4. ABSD
   L-Lysine + NADPH + O2 <-> NADP+ + Nhlys  (cytosol)
   Genes: ABAYE1094

5. ALDH_1
   H2O + (S)-Methylmalonate semialdehyde + NAD+ <-> 2 H+ + Methylmalonate + NADH  (cytosol)